Glutamate metabolism in an organism or community that the file does not name
Subsystem of 867 (emmaatlls/git_repository_emma), a genome-scale metabolic model of an organism or community that the file does not name. It holds 8 reactions and 12 genes.
The model file names no subsystems; reactions are grouped by the subsystem or pathway that their identifiers have in BiGG, VMH, KEGG or MetaCyc, so a group may be only a fragment of its pathway.

1. Glutaminase (GLUNpp), EC 1.4.1.13, 1.4.7.1, 3.5.1.2, 3.5.1.38, 4.3.3.6, 6.3.4.2, 6.3.5.2, 6.3.5.4, 6.3.5.5
   L-Glutamine + H2O => L-Glutamate + Ammonium  (periplasm)
   Genes: NKCLLO_03231

2. Glutamine synthetase (GLNS), EC 6.3.1.2
   ATP + L-Glutamate + Ammonium => ADP + L-Glutamine + H+ + Phosphate  (cytosol)
   Genes: NKCLLO_00330

3. Glutaminase (GLUN), EC 1.4.1.13, 1.4.7.1, 3.5.1.2, 3.5.1.38, 4.3.3.6, 6.3.4.2, 6.3.5.2, 6.3.5.4, 6.3.5.5
   L-Glutamine + H2O => L-Glutamate + Ammonium  (cytosol)
   Genes: NKCLLO_02062 or NKCLLO_02303 or NKCLLO_04264

4. Glutamate Decarboxylase (GLUDC), EC 4.1.1.15
   L-Glutamate + H+ => 4-Aminobutanoate + CO2  (cytosol)
   Genes: NKCLLO_03478

5. Glutamate dehydrogenase  NAD (GLUDxi), EC 1.4.1.2, 1.4.1.3, 1.4.1.4
   L-Glutamate + H2O + Nicotinamide adenine dinucleotide <=> 2-Oxoglutarate + H+ + Nicotinamide adenine dinucleotide - reduced + Ammonium  (cytosol)
   Genes: NKCLLO_02403 or NKCLLO_02694 or NKCLLO_04429

6. Glutamate dehydrogenase (NADP) (GLUDy), EC 1.4.1.13, 1.4.1.3, 1.4.1.4
   L-Glutamate + H2O + Nicotinamide adenine dinucleotide phosphate <=> 2-Oxoglutarate + H+ + Nicotinamide adenine dinucleotide phosphate - reduced + Ammonium  (cytosol)
   Genes: NKCLLO_02403 or NKCLLO_02694

7. Glutamate synthase  NADH2 (GLUSx), EC 1.4.1.14
   2-Oxoglutarate + L-Glutamine + H+ + Nicotinamide adenine dinucleotide - reduced => 2 L-Glutamate + Nicotinamide adenine dinucleotide  (cytosol)
   Genes: NKCLLO_04158 or (NKCLLO_04033 and NKCLLO_04034)

8. Glutamate synthase (NADPH) (GLUSy), EC 1.4.1.13
   2-Oxoglutarate + L-Glutamine + H+ + Nicotinamide adenine dinucleotide phosphate - reduced => 2 L-Glutamate + Nicotinamide adenine dinucleotide phosphate  (cytosol)
   Genes: NKCLLO_04033 or NKCLLO_04158 or (NKCLLO_04033 and NKCLLO_04034)